Methionine and cysteine metabolism in Lachnoanaerobaculum saburreum DNF00896
Subsystem of AGORA2 Lachnoanaerobaculum saburreum DNF00896, a genome-scale metabolic model of Lachnoanaerobaculum saburreum DNF00896, version 2.01. It holds 18 reactions and 16 genes.
Reactions are grouped by the subsystem they have in other AGORA2 strains.

reaction | equation | compartment | EC | gene rule | PMID
S-adenosylhomocysteine nucleosidase reversible | S-Adenosyl-L-homocysteine + Water ⇌ Adenine + S-Ribosyl-L-homocysteine | cytoplasm | 3.2.2.9 | HMPREF1866_RS05900 and HMPREF1866_RS05900 | -
S-ribosylhomocysteine cleavage enzyme | S-Ribosyl-L-homocysteine → 4,5-dihydroxy-2,3-pentanedione + L-homocysteine | cytoplasm | 4.4.1.21 | HMPREF1866_RS05240 | -
O-Acetyl-L-homoserine acetate-lyase | O-Acetyl-L-homoserine + Reduced thioredoxin + thiosulfate(2-) ⇌ Acetate + proton + L-homocysteine + Sulfite + Oxidized thioredoxin | cytoplasm | 2.5.1.49 | HMPREF1866_RS12070 | -
cysteine synthase (Thiosulfate) | O-Acetyl-L-serine + Reduced thioredoxin + thiosulfate(2-) ⇌ Acetate + L-cysteine + proton + Sulfite + Oxidized thioredoxin | cytoplasm | 2.5.1.47 | HMPREF1866_RS03980 | -
Cysteine Desulfhydrase | L-cysteine + Water → Hydrogen sulfide + Ammonium + Pyruvate | cytoplasm | 4.4.1.1 | HMPREF1866_RS09545 | -
O-acetylhomoserine (thiol)-lyase | O-Acetyl-L-homoserine + Hydrogen sulfide → Acetate + proton + L-homocysteine | cytoplasm | 2.5.1.49 | HMPREF1866_RS12070 | -
5-MethyltetrahydrofolateL-homocysteine S-methyltransferase | 5-Methyltetrahydrofolate + L-homocysteine ⇌ proton + L-methionine + 5,6,7,8-Tetrahydrofolate | cytoplasm | 2.1.1.13 | HMPREF1866_RS02900 or HMPREF1866_RS02895 or HMPREF1866_RS02890 | -
Methionine Adenosyltransferase | ATP + Water + L-methionine → S-Adenosyl-L-methionine + hydrogenphosphate + Diphosphate | cytoplasm | 2.5.1.6 | HMPREF1866_RS10205 | -
L-methionine-S-oxide reductase, reversible | L-Methionine Sulfoxide + Reduced thioredoxin ⇌ Water + L-methionine + Oxidized thioredoxin | cytoplasm | 1.8.4.13, 1.8.4.14 | HMPREF1866_RS10395 or HMPREF1866_RS12730 | -
cysteine synthase | O-Acetyl-L-serine + Hydrogen sulfide → Acetate + L-cysteine + proton | cytoplasm | 2.5.1.47 | HMPREF1866_RS03980 | -
O-Acetyl-L-homoserine succinate-lyase (adding cysteine) | O-Acetyl-L-homoserine + L-cysteine → Acetate + L-cystathionine + proton | cytoplasm | 2.5.1.48 | HMPREF1866_RS09550 | -
cystathionine b-lyase | L-cystathionine + Water → L-homocysteine + Ammonium + Pyruvate | cytoplasm | 4.4.1.8 | HMPREF1866_RS09545 | -
O-succinylhomoserine lyase reversible | L-cysteine + O-Succinyl-L-homoserine ⇌ L-cystathionine + proton + Succinate | cytoplasm | 4.2.99.9 | HMPREF1866_RS09550 | -
O-succinylhomoserine lyase (H2S), irreversible | Hydrogen sulfide + O-Succinyl-L-homoserine → proton + L-homocysteine + Succinate | cytoplasm | 4.2.99.9 | HMPREF1866_RS12070 | -
homoserine O-succinyltransferase | L-homoserine + Succinyl-CoA → Coenzyme A + O-Succinyl-L-homoserine | cytoplasm | 2.3.1.46 | HMPREF1866_RS13620 | -
O-succinylhomoserine lyase (elimination) | Water + O-Succinyl-L-homoserine → 2-Oxobutanoate + proton + Ammonium + Succinate | cytoplasm | - | HMPREF1866_RS09550 | -
Serine acetyltransferase (EC 2.3.1.30) | Acetyl-CoA + L-serine → O-Acetyl-L-serine + Coenzyme A | cytoplasm | 2.3.1.30 | HMPREF1866_RS03040 | -
L-Serine Ammonia-Lyase Ec:4.3.1.17 | L-serine → Ammonium + Pyruvate | cytoplasm | 4.3.1.17 | HMPREF1866_RS10675 and HMPREF1866_RS10670 | -